Exchange in Klebsiella pneumoniae strain KP5649
Subsystem of iYL1228 strain model KP5649, a genome-scale metabolic model of Klebsiella pneumoniae strain KP5649. It holds 18 reactions and 4 genes.

1. Tetrapeptide L,D-carboxypeptidase (periplasm) (4PCPpp)
   L-alanine-D-glutamate-meso-2,6-diaminoheptanedioate-D-alanine + H2O -> L-alanine-D-glutamate-meso-2,6-diaminoheptanedioate + D-Alanine  (periplasm)

2. Aconitate isomerase (spontaneous) (ACONIs), EC 5.3.3.7
   Trans-Aconitate <-> Cis-Aconitate  (cytosol)
   Genes: KPN_SPONT

3. N-Acetyl-D-glucosamine(anhydrous)N-Acetylmuramyl-tetrapeptide L,D-carboxypeptidase (periplasmic) (AGM4PCPpp)
   N-Acetyl-D-glucosamine(anhydrous)N-Acetylmuramyl-tetrapeptide + H2O -> D-Alanine + N-Acetyl-D-glucosamine(anhydrous)N-Acetylmuramyl-tripeptide  (periplasm)

4. Agmatine/putrescine antiporter (periplasm) (AGMPTRCtpp)
   Agmatine [periplasm] + Putrescine [cytosol] <-> Agmatine [cytosol] + Putrescine [periplasm]
   Genes: KPN_00537

5. L-2-amino-3-oxobutanoate decarboxylation (spontaneous) (AOBUTDs), EC 1.1.1.381
   L-2-Amino-3-oxobutanoate + H+ -> Aminoacetone + CO2  (cytosol)
   Genes: KPN_SPONT

6. 3',5'-bisphosphate nucleotidase (BPNT), EC 3.1.3.7, 3.1.3.97
   H2O + Adenosine 3',5'-bisphosphate -> AMP C10H12N5O7P + Phosphate  (cytosol)

7. 2,3-diketo-5-methylthio-1-phosphopentane degradation reaction (DKMPPD)
   2,3-diketo-5-methylthio-1-phosphopentane + H2O + O2 -> 2-keto-4-methylthiobutyrate + Formate + 2 H+ + Phosphate  (cytosol)

8. 2-keto-4-methylthiobutyrate transamination (UNK3), EC 2.6.1.5, 2.6.1.57
   2-keto-4-methylthiobutyrate + L-Glutamate -> 2-Oxoglutarate + L-Methionine  (cytosol)

9. 2,3-diketo-5-methylthio-1-phosphopentane degradation reaction (DKMPPD3)
   2,3-diketo-5-methylthio-1-phosphopentane + 3 H2O + 2 NAD+ -> 2-keto-4-methylthiobutyrate + Formate + 4 H+ + 2 NADH + Phosphate  (cytosol)

10. Dihydroneopterin monophosphate dephosphorylase (DNMPPA), EC 3.6.1, 3.6.1.-
   Dihydroneopterin monophosphate + H2O -> Dihydroneopterin + Phosphate  (cytosol)

11. Ferrochelatase (FCLT), EC 4.99.1.1
   Fe2+ + Protoporphyrin -> 2 H+ + Protoheme C34H30FeN4O4  (cytosol)

12. Beta-fructofuranosidase (FFSD), EC 3.2.1.26
   H2O + Sucrose 6-phosphate -> D-Fructose + D-Glucose 6-phosphate  (cytosol)
   Genes: KPN_00513

13. NAD nucleosidase (NADN), EC 3.2.2.5, 3.2.2.6, 3.5.1.-
   H2O + NAD+ -> ADPribose C15H21N5O14P2 + H+ + Nicotinamide  (cytosol)

14. 2-Octaprenylphenol hydroxylase (anaerobic) (OPHHX3)
   2-Octaprenylphenol + 2 ATP C10H12N5O13P3 + 3 H2O + NAD+ -> 2-Octaprenyl-6-hydroxyphenol + 2 ADP C10H12N5O10P2 + 3 H+ + NADH + 2 Phosphate  (cytosol)

15. Pyridoxine 5'-phosphate oxidase (anaerboic (PDX5PO2)
   NAD+ + Pyridoxine 5'-phosphate -> H+ + NADH + Pyridoxal 5'-phosphate  (cytosol)

16. Phospholipase A2 (phosphatidate, n-C16:1) (periplasm) (PLIPA2A161pp)
   H2O + 1,2-dihexadec-9-enoyl-sn-glycerol 3-phosphate -> 1-hexadec-9-enoyl-sn-glycerol 3-phosphate + H+ + Hexadecenoate (n-C16:1)  (periplasm)
   Genes: pldA [KPN_04316]

17. Ribose 1-phosphokinase (R1PK)
   ATP C10H12N5O13P3 + Alpha-D-Ribose 1-phosphate -> ADP C10H12N5O10P2 + H+ + D-Ribose 1,5-bisphosphate  (cytosol)

18. Transport (cytoplasm to periplasm) (ULA4Ntppi)
   Undecaprenyl phosphate-4-amino-4-deoxy-L-arabinose [cytosol] -> Undecaprenyl phosphate-4-amino-4-deoxy-L-arabinose [periplasm]

Genes: KPN_SPONT, KPN_00537, KPN_00513, pldA